GCA_029023785.1 (dienerlab/2026_strain_course): long-chain fatty acid activation
Organism: an organism or community that the file does not name
33 reactions.

reaction | equation | compartment | EC | gene rule | PMID
Butanoate:CoA ligase (AMP-forming) | ATP + CoA + Butyrate -> PPi + H+ + AMP + Butyryl-CoA | cytosol | 6.2.1.2, 6.2.1.3 | - | -
Palmitate:CoA ligase (AMP-forming) | ATP + CoA + Palmitate -> PPi + H+ + AMP + Palmitoyl-CoA | cytosol | 6.2.1.2, 6.2.1.3 | - | -
FACOAL140(ISO) | ATP + CoA + fa1 -> PPi + AMP + fa1coa | cytosol | 6.2.1.2, 6.2.1.3 | - | -
FACOAL150(anteiso) | ATP + CoA + fa4 -> PPi + AMP + fa4coa | cytosol | 6.2.1.2, 6.2.1.3 | - | -
FACOAL150(ISO) | ATP + CoA + fa3 -> PPi + AMP + fa3coa | cytosol | 6.2.1.2, 6.2.1.3 | - | -
FACOAL160(ISO) | ATP + CoA + fa6 -> PPi + AMP + fa6coa | cytosol | 6.2.1.2, 6.2.1.3 | - | -
FACOAL170(anteiso) | ATP + CoA + fa12 -> PPi + AMP + fa12coa | cytosol | 6.2.1.2, 6.2.1.3 | - | -
FACOAL170(ISO) | ATP + CoA + fa11 -> PPi + AMP + fa11coa | cytosol | 6.2.1.2, 6.2.1.3 | - | -
acyl-coenzyme A ligase | ATP + CoA + Myristic acid -> PPi + H+ + AMP + Myristoyl-CoA | cytosol | 6.2.1.2, 6.2.1.3 | - | -
fatty-acid-CoA ligase (decanoate transport via vectoral Co-A coupling) | ATP [cytosol] + CoA [cytosol] + H+ [extracellular space] + Decanoate [extracellular space] -> PPi [cytosol] + 2 H+ [cytosol] + AMP [cytosol] + Decanoyl-CoA [cytosol] | several | 6.2.1.2, 6.2.1.3 | - | -
fatty-acid-CoA ligase (dodecanoate transport via vectoral Co-A coupling) | ATP [cytosol] + CoA [cytosol] + H+ [extracellular space] + ddca [extracellular space] -> PPi [cytosol] + 2 H+ [cytosol] + AMP [cytosol] + Lauroyl-CoA [cytosol] | several | 6.2.1.2, 6.2.1.3 | - | -
fatty-acid-CoA ligase (tetradecanoate transport via vectoral Co-A coupling) | ATP [cytosol] + CoA [cytosol] + H+ [extracellular space] + Myristic acid [extracellular space] -> PPi [cytosol] + 2 H+ [cytosol] + AMP [cytosol] + Myristoyl-CoA [cytosol] | several | 6.2.1.2, 6.2.1.3 | - | -
fatty-acid-CoA ligase (tetradecenoate transport via vectoral Co-A coupling) | ATP [cytosol] + CoA [cytosol] + H+ [extracellular space] + tetradecenoate [extracellular space] -> PPi [cytosol] + H+ [cytosol] + AMP [cytosol] + Tetradecenoyl-CoA [cytosol] | several | 6.2.1.2, 6.2.1.3 | - | -
fatty-acid-CoA ligase (hexadecanoate transport via vectoral Co-A coupling) | ATP [cytosol] + CoA [cytosol] + H+ [extracellular space] + Palmitate [extracellular space] -> PPi [cytosol] + 2 H+ [cytosol] + AMP [cytosol] + Palmitoyl-CoA [cytosol] | several | 6.2.1.2, 6.2.1.3 | - | -
fatty-acid-CoA ligase (hexadecenoate transport via vectoral Co-A coupling) | ATP [cytosol] + CoA [cytosol] + H+ [extracellular space] + hexadecenoate [extracellular space] -> PPi [cytosol] + H+ [cytosol] + AMP [cytosol] + Hexadecenoyl-CoA [cytosol] | several | 6.2.1.2, 6.2.1.3 | - | -
fatty-acid-CoA ligase (octadecanoate transport via vectoral Co-A coupling) | ATP [cytosol] + CoA [cytosol] + H+ [extracellular space] + ocdca [extracellular space] -> PPi [cytosol] + 2 H+ [cytosol] + AMP [cytosol] + strcoa [cytosol] | several | 6.2.1.2, 6.2.1.3 | - | -
fatty-acid-CoA ligase (octadecenoate transport via vectoral Co-A coupling) | ATP [cytosol] + CoA [cytosol] + H+ [extracellular space] + octadecenoate [extracellular space] -> PPi [cytosol] + H+ [cytosol] + AMP [cytosol] + Octadecenoyl-CoA [cytosol] | several | 6.2.1.2, 6.2.1.3 | - | -
fatty-acid-CoA ligase (hexanoate transport via vectoral Co-A coupling) | ATP [cytosol] + CoA [cytosol] + H+ [extracellular space] + Hexanoate [extracellular space] -> PPi [cytosol] + 2 H+ [cytosol] + AMP [cytosol] + Hexanoyl-CoA [cytosol] | several | 6.2.1.2, 6.2.1.3 | - | -
fatty-acid-CoA ligase (octanoate transport via vectoral Co-A coupling) | ATP [cytosol] + CoA [cytosol] + H+ [extracellular space] + octanoate [extracellular space] -> PPi [cytosol] + 2 H+ [cytosol] + AMP [cytosol] + Octanoyl-CoA [cytosol] | several | 6.2.1.2, 6.2.1.3 | - | -
octanoyl-CoA ligase | ATP + CoA + octanoate -> PPi + H+ + AMP + Octanoyl-CoA | cytosol | 6.2.1.2, 6.2.1.3 | - | -
fatty-acid--CoA ligase (octadecynoate) | ATP + CoA + octadecynoate -> PPi + AMP + Octadecynoyl-CoA | cytosol | 6.2.1.2, 6.2.1.3 | - | -
acyl-coenzyme A ligase | ATP + CoA + ocdca -> PPi + H+ + AMP + strcoa | cytosol | 6.2.1.2, 6.2.1.3 | - | -
acyl-coenzyme A ligase | ATP + CoA + ddca -> PPi + H+ + AMP + Lauroyl-CoA | cytosol | 6.2.1.2, 6.2.1.3 | - | -
fatty-acid--CoA ligase (decanoate), peroxisomal | ATP + CoA + Decanoate -> PPi + H+ + AMP + Decanoyl-CoA | cytosol | 6.2.1.2, 6.2.1.3 | - | -
fatty-acid--CoA ligase (Iso-C16:1) | ATP + CoA + Fatty acid (Iso-C16:1) <-> PPi + H+ + AMP + Iso-C16:1 CoA | cytosol | 6.2.1.2, 6.2.1.3 | - | -
fatty-acid--CoA ligase (anteiso-C17:1) | ATP + CoA + Fatty acid (Anteiso-C17:1) <-> PPi + H+ + AMP + Anteiso-C17:1 CoA | cytosol | 6.2.1.2, 6.2.1.3 | - | -
fatty-acid--CoA ligase (Iso-C17:1) | ATP + CoA + Fatty acid (Iso-C17:1) <-> PPi + H+ + AMP + Iso-C17:1 CoA | cytosol | 6.2.1.2, 6.2.1.3 | - | -
fatty-acid--CoA ligase (Iso-C14:0) | ATP + CoA + fa1 -> PPi + AMP + Iso-C14:0 CoA | cytosol | 6.2.1.2, 6.2.1.3 | - | -
fatty-acid--CoA ligase (anteiso-C15:0) | ATP + CoA + fa4 -> PPi + AMP + Anteiso-C15:0 CoA | cytosol | 6.2.1.2, 6.2.1.3 | - | -
fatty-acid--CoA ligase (Iso-C15:0) | ATP + CoA + fa3 -> PPi + AMP + Iso-C15:0 CoA | cytosol | 6.2.1.2, 6.2.1.3 | - | -
fatty-acid--CoA ligase (Iso-C16:0) | ATP + CoA + fa6 -> PPi + AMP + Iso-C16:0 CoA | cytosol | 6.2.1.2, 6.2.1.3 | - | -
fatty-acid--CoA ligase (Iso-C17:0) | ATP + CoA + fa11 -> PPi + AMP + Iso-C17:0 CoA | cytosol | 6.2.1.2, 6.2.1.3 | - | -
acyl coa transferase (c18:1(c9)) | ATP + CoA + Oleate -> PPi + H+ + AMP + cis-octadec-9-enoyl-coa | cytosol | 6.2.1.2, 6.2.1.3 | - | -